One subsystem of 645512.3 (emmamglass/ProbioticsAndWomensHealth), a genome-scale metabolic model of Jonquetella anthropi E3_33 E1: 4 reactions and 21 genes.
The model file names no subsystems; reactions are grouped by the subsystem or pathway that their identifiers have in BiGG, VMH, KEGG or MetaCyc, so a group may be only a fragment of its pathway.
Identifiers like caba:SBC2_45140 are KEGG genes, often of other species, which seem to stand in for this genome's matching genes.

1. N-Benzoylglycine amidohydrolase, EC 3.5.1.32
   Hippurate + H2O <=> Benzoate + Glycine  (cytosol)
   Genes: caba:SBC2_45140 or atf:Ach5_32810 or ppan:ESD82_01530 or alf:CFBP5473_19320 or aak:AA2016_6286 or rht:NT26_3618 or labp:FJ695_12265 or cti:RALTA_A0032 or ccup:BKK81_15095

2. Phenylalanine Transaminase, EC 2.6.1.1, 2.6.1.5, 2.6.1.57
   Phenylpyruvate + L-Glutamate <=> L-Phenylalanine + 2-Oxoglutarate  (cytosol)
   Genes: aco:Amico_0368 or meg:DKB62_03355 or mdv:C5Q96_00430 or aco:Amico_1183 or sti:Sthe_0843

3. 2-phenylacetamide amidohydrolase, EC 3.5.1.4
   2-Phenylacetamide + H2O + H+ <=> NH3 + PACT  (cytosol)
   Genes: lagg:B0E33_10030 or vei:Veis_0353 or mvq:MYVA_1393

4. Phenylacetate-Coa Ligase, EC 6.2.1.30
   PACT + ATP + CoA => Phenylacetyl-CoA + PPi + AMP + 2 H+  (cytosol)
   Genes: dwd:DSCW_47150 or dba:Dbac_1405 or dov:DSCO28_35770 or dalk:DSCA_28400

Subsystem: Phenylalanine metabolism